Pseudomonas_E_sp_S3_bc03_testmultiplegenomes (TheMEMOLab/SalmonMicrobialGenomeAtlas_SMGA): Fructose and mannose metabolism
Organism: an organism or community that the file does not name
9 reactions and 11 genes.
The model file names no subsystems; reactions are grouped by the subsystem or pathway that their identifiers have in BiGG, VMH, KEGG or MetaCyc, so a group may be only a fragment of its pathway.

- Nicotinamide adenine dinucleotide + D-Mannitol ⇌ H+ + Nicotinamide adenine dinucleotide - reduced + D-Fructose in the cytosol. D Mannitol NAD plus 2 oxidoreductase (EC 1.1.1.11, 1.1.1.124, 1.1.1.138), encoded by Pseudomonas_E_sp._S3_bc03__testmultiplegenomes.RAST.CDS.5748.
- D-Mannose 6-phosphate ⇌ D-Mannose 1-phosphate in the cytosol. D mannose 6 phosphate 1 6 phosphomutase (EC 5.4.2.8), encoded by Pseudomonas_E_sp._S3_bc03__testmultiplegenomes.RAST.CDS.2964 or Pseudomonas_E_sp._S3_bc03__testmultiplegenomes.RAST.CDS.4916.
- GDP + D-Mannose 1-phosphate → Phosphate + GDP-D-mannose in the cytosol. GDP D mannose 1 phosphate guanylyltransferase (EC 2.7.7.22), encoded by Pseudomonas_E_sp._S3_bc03__testmultiplegenomes.RAST.CDS.2816 or Pseudomonas_E_sp._S3_bc03__testmultiplegenomes.RAST.CDS.1719.
- H2O + 2 Nicotinamide adenine dinucleotide + GDP-D-mannose ⇌ 3 H+ + 2 Nicotinamide adenine dinucleotide - reduced + GDP D mannuronate in the cytosol. GDP D mannose NAD plus 6 oxidoreductase (EC 1.1.1.132), encoded by Pseudomonas_E_sp._S3_bc03__testmultiplegenomes.RAST.CDS.1708.
- GDP-D-mannose → H2O + GDP-4-dehydro-6-deoxy-D-mannose in the cytosol. GDP mannose 4 6 hydro lyase GDP 4 dehydro 6 deoxy D mannose forming (EC 4.2.1.47), encoded by Pseudomonas_E_sp._S3_bc03__testmultiplegenomes.RAST.CDS.2818 or Pseudomonas_E_sp._S3_bc03__testmultiplegenomes.RAST.CDS.2817.
- GTP + D-Mannose 1-phosphate → Diphosphate + GDP-D-mannose in the cytosol. GTP alpha D mannose 1 phosphate guanylyltransferase (EC 2.7.7.13), encoded by Pseudomonas_E_sp._S3_bc03__testmultiplegenomes.RAST.CDS.1719 or Pseudomonas_E_sp._S3_bc03__testmultiplegenomes.RAST.CDS.2816.
- ATP + D-Fructose 1-phosphate → H+ + ADP + D-Fructose 1,6-bisphosphate in the cytosol. ATP D fructose 1 phosphate 6 phosphotransferase (EC 2.7.1.56), encoded by Pseudomonas_E_sp._S3_bc03__testmultiplegenomes.RAST.CDS.1878.
- D-Fructose 1-phosphate ⇌ Dihydroxyacetone phosphate + D-Glyceraldehyde in the cytosol. D Fructose 1 phosphate D glyceraldehyde 3 phosphate lyase (EC 4.1.2.13), encoded by Pseudomonas_E_sp._S3_bc03__testmultiplegenomes.RAST.CDS.3241.
- Nicotinamide adenine dinucleotide + D-Sorbitol 6-phosphate ⇌ H+ + Nicotinamide adenine dinucleotide - reduced + D-Fructose 6-phosphate in the cytosol. D sorbitol 6 phosphate NAD 2 oxidoreductase (EC 1.1.1.140), encoded by Pseudomonas_E_sp._S3_bc03__testmultiplegenomes.RAST.CDS.90.

Genes: Pseudomonas_E_sp._S3_bc03__testmultiplegenomes.RAST.CDS.5748, Pseudomonas_E_sp._S3_bc03__testmultiplegenomes.RAST.CDS.1708, Pseudomonas_E_sp._S3_bc03__testmultiplegenomes.RAST.CDS.2816, Pseudomonas_E_sp._S3_bc03__testmultiplegenomes.RAST.CDS.1719, Pseudomonas_E_sp._S3_bc03__testmultiplegenomes.RAST.CDS.2818, Pseudomonas_E_sp._S3_bc03__testmultiplegenomes.RAST.CDS.2817, Pseudomonas_E_sp._S3_bc03__testmultiplegenomes.RAST.CDS.2964, Pseudomonas_E_sp._S3_bc03__testmultiplegenomes.RAST.CDS.4916, Pseudomonas_E_sp._S3_bc03__testmultiplegenomes.RAST.CDS.1878, Pseudomonas_E_sp._S3_bc03__testmultiplegenomes.RAST.CDS.3241, Pseudomonas_E_sp._S3_bc03__testmultiplegenomes.RAST.CDS.90